AGORA2 Salmonella enterica subsp enterica serovar Enteritidis str 485549 17: Pentose phosphate pathway
Organism: Salmonella enterica subsp enterica serovar Enteritidis str 485549 17
28 reactions and 30 genes.

- 5-Dehydro-D-gluconate + H+ + NADPH <-> D-gluconate + NADP+ in the cytosol. 5-dehydro-D-gluconate reductase (EC 1.1.1.69), encoded by SEEE4917_RS34630 or SEEE4917_RS28945. MetaNetX MNXR7181.
- ATP + D-gluconate -> 6-Phospho-D-gluconate + ADP + H+ in the cytosol. gluconokinase (EC 2.7.1.12), encoded by SEEE4917_RS28410 or SEEE4917_RS28935. Rhea 19436; KEGG R01737; MetaNetX MNXR100390.
- 6-Phospho-D-gluconate -> 2-Dehydro-3-deoxy-D-gluconate 6-phosphate + H2O in the cytosol. 6-phosphogluconate dehydratase (EC 4.2.1.12), encoded by 910413.3.3683_2.peg. MetaNetX MNXR1874.
- 2-Dehydro-3-deoxy-D-gluconate 6-phosphate -> Glyceraldehyde 3-phosphate + Pyruvate in the cytosol. 2-dehydro-3-deoxy-phosphogluconate aldolase (EC 4.1.2.14), no gene assigned.
- Glyceraldehyde 3-phosphate + Sedoheptulose 7-phosphate <-> D-Erythrose 4-phosphate + D-Fructose 6-phosphate in the cytosol. Transaldolase (EC 2.2.1.2), encoded by 910413.3.132_41.peg or 910413.3.1988_41.peg. KEGG R01827; MetaNetX MNXR104715.
- Sedoheptulose 1,7-bisphosphate <-> Dihydroxyacetone phosphate + D-Erythrose 4-phosphate in the cytosol. Sedoheptulose 1,7-bisphosphate D-glyceraldehyde-3-phosphate-lyase (EC 4.1.2.13), encoded by SEEE4917_RS45205 or SEEE4917_RS38830. MetaNetX MNXR2186.
- D-Erythrose 4-phosphate + D-xylulose 5-phosphate(2-) <-> D-Fructose 6-phosphate + Glyceraldehyde 3-phosphate in the cytosol. Transketolase (EC 2.2.1.1), encoded by 910413.3.1989_42.peg or 910413.3.347_43.peg or 910413.3.348_44.peg or 910413.3.4573_42.peg. KEGG R01830; MetaNetX MNXR104869.
- alpha-D-Ribose 5-phosphate + D-xylulose 5-phosphate(2-) <-> Glyceraldehyde 3-phosphate + Sedoheptulose 7-phosphate in the cytosol. Transketolase (EC 2.2.1.1), encoded by 910413.3.1989_42.peg or 910413.3.347_43.peg or 910413.3.348_44.peg or 910413.3.4573_42.peg. MetaNetX MNXR104868.
- ATP + Sedoheptulose 7-phosphate -> ADP + H+ + Sedoheptulose 1,7-bisphosphate in the cytosol. ATPSedoheptulose 7-phosphate 1-phosphotransferase (EC 2.7.1.11), encoded by SEEE4917_RS32500. MetaNetX MNXR4174.
- 6-Phospho-D-gluconate + NADP+ -> CO2 + NADPH + D-ribulose 5-phosphate(2-) in the cytosol. Phosphogluconate Dehydrogenase (EC 1.1.1.351, 1.1.1.44), encoded by 910413.3.3117_18.peg. Rhea 10119; KEGG R01528; MetaNetX MNXR100389.
- D-ribulose 5-phosphate(2-) <-> D-xylulose 5-phosphate(2-) in the cytosol. Ribulose 5-Phosphate 3-Epimerase (EC 5.1.3.1), encoded by SEEE4917_RS28690 or SEEE4917_RS32420. KEGG R01529; MetaNetX MNXR104083.
- alpha-D-Ribose 5-phosphate <-> D-ribulose 5-phosphate(2-) in the cytosol. Ribose-5-Phosphate Isomerase (EC 5.3.1.6), encoded by SEEE4917_RS45180. MetaNetX MNXR104084.
- ATP + 2-deoxy-D-ribose -> 2-deoxy-D-ribose 5-phosphate(2-) + ADP + H+ in the cytosol. Deoxyribokinase (EC 2.7.1.15), encoded by SEEE4917_RS24855 or SEEE4917_RS42450. Rhea 30874; KEGG R02750; MetaNetX MNXR97781.
- 2-deoxy-D-ribose 5-phosphate(2-) -> Acetaldehyde + Glyceraldehyde 3-phosphate in the cytosol. Deoxyribose-Phosphate Aldolase (EC 4.1.2.4), no gene assigned. Rhea 12824; KEGG R01066; MetaNetX MNXR97787.
- 2-Deoxy-D-ribose 1-phosphate <-> 2-deoxy-D-ribose 5-phosphate(2-) in the cytosol. 2-Deoxy-D-Ribose 1-Phosphate 1, 5-Phosphomutase Ec:5.4.2.7, encoded by SEEE4917_RS24445. MetaNetX MNXR4396.
- D-Glucose 6-phosphate + NADP+ -> 6-phospho-D-glucono-1,5-lactone + H+ + NADPH in the cytosol. glucose 6-phosphate dehydrogenase, encoded by SEEE4917_RS41095.
- 6-phospho-D-glucono-1,5-lactone + H2O -> 6-Phospho-D-gluconate + H+ in the cytosol. 6-Phosphogluconolactonase (EC 3.1.1.31), encoded by 910413.3.3368_32.peg. Rhea 12559; KEGG R02035; MetaNetX MNXR102539.
- D-glucose [periplasm] + H2O [periplasm] + Ubiquinone-8 [cytosol] -> D-gluconate [periplasm] + H+ [periplasm] + Ubiquinol-8 [cytosol]. Glucose dehydrogenase (ubiquinone-8 as acceptor), periplasmatic, no gene assigned.
- beta D-glucose + Menaquinone 8 <-> Gluconolactone + Menaquinol 8 in the cytosol. beta-D-Glucose:quinone 1-oxoreductase (menaquinone), encoded by 910413.3.2910_17.peg or 910413.3.3455_17.peg.
- beta D-glucose + Ubiquinone-8 -> Gluconolactone + Ubiquinol-8 in the cytosol. beta-D-Glucose:quinone 1-oxoreductase (ubiquinone), irreversible, encoded by 910413.3.2910_17.peg or 910413.3.3455_17.peg.
- 5-Dehydro-D-gluconate + H+ + NADH <-> L-Idonate + NAD+ in the cytosol. L-idonate 5-dehydrogenase (EC 1.1.1.264), encoded by SEEE4917_RS34620 or SEEE4917_RS28940. MetaNetX MNXR21918.
- 5-Dehydro-D-gluconate + H+ + NADPH -> L-Idonate + NADP+ in the cytosol. L-indonate 5-dehydrogenase (NADP) (EC 1.1.1.264), encoded by SEEE4917_RS28940 or SEEE4917_RS34620. MetaNetX MNXR6719.
- alpha-D-Ribose 1-phosphate <-> alpha-D-Ribose 5-phosphate in the cytosol. Phosphopentomutase (EC 5.4.2.-, 5.4.2.2, 5.4.2.7), encoded by SEEE4917_RS24445. MetaNetX MNXR103115.
- ATP + alpha-D-Ribose 5-phosphate <-> AMP + H+ + 5-Phospho-alpha-D-ribose 1-diphosphate in the cytosol. Phosphoribosylpyrophosphate Synthetase (EC 2.7.6.1), encoded by SEEE4917_RS40475. MetaNetX MNXR103215.
- ATP + D-ribose -> ADP + H+ + alpha-D-Ribose 5-phosphate in the cytosol. Ribokinase (EC 2.7.1.15), encoded by SEEE4917_RS24855 or SEEE4917_RS42450. MetaNetX MNXR103431.
- ATP + D-ribulose -> ADP + H+ + D-ribulose 5-phosphate(2-) in the cytosol. D-Ribulokinase (EC 2.7.1.47), encoded by SEEE4917_RS27380.
- ATP + L-Ribulose -> ADP + H+ + L-Ribulose 5-phosphate in the cytosol. L-ribulokinase (L-ribulose) (EC 2.7.1.16), encoded by SEEE4917_RS27380. MetaNetX MNXR5448.
- ATP + D-xylulose -> ADP + H+ + D-xylulose 5-phosphate(2-) in the cytosol. Xylulokinase (EC 2.7.1.17), encoded by SEEE4917_RS27810. KEGG R01639; MetaNetX MNXR105255.